Valine, leucine, and isoleucine metabolism in an organism or community that the file does not name
Subsystem of Model Exported from COBRA Toolbox (Rimmi-K/chkn26), a genome-scale metabolic model of an organism or community that the file does not name. It holds 31 reactions and 33 genes.

1. isoleucine transaminase, EC 2.6.1.42, 1.4.3.2
   2-Oxoglutarate + L-isoleucine ⇌ L-glutamate(1-) + 3-methyl-2-oxopentanoate  (cytosol)
   Genes: 418193 or 417039

2. leucine transaminase, EC 2.6.1.42
   2-Oxoglutarate + L-leucine ⇌ L-glutamate(1-) + 4-methyl-2-oxopentanoate  (cytosol)
   Genes: 418193

3. valine transaminase, EC 2.6.1.42
   2-Oxoglutarate + L-valine ⇌ L-glutamate(1-) + 3-methyl-2-oxobutanoate  (cytosol)
   Genes: 418193

4. 4-methyl-2-oxopentanoate:[dihydrolipoyllysine-residue (2-methylpropanoyl)transferase] lipoyllysine 2-oxidoreductase (decarboxylating, acceptor-2-methylpropanoylating) EC:1.2.4.4
   H+ + lipoamide + 4-methyl-2-oxopentanoate → CO2 + S-(3-Methylbutanoyl)-dihydrolipoamide  (unknownCompartment5)
   Genes: 374210 and 395375

5. 3-methylbutanoyl-CoA:enzyme N6-(dihydrolipoyl)lysine S-(3-methylbutanoyl)transferase Valine, leucine and isoleucine degradation EC:2.3.1.168
   CoA + S-(3-Methylbutanoyl)-dihydrolipoamide → dihydrolipoamide + Isovaleryl-CoA  (unknownCompartment5)
   Genes: 395374

6. acyl-CoA dehydrogenase (isovaleryl-CoA), mitochondrial, EC 1.3.8.4
   FAD + Isovaleryl-CoA → FADH2 + 3-methylbut-2-enoyl-CoA(4-)  (unknownCompartment5)
   Genes: 423011

7. methylcrotonoyl-CoA carboxylase, mitochondrial, EC 6.4.1.4
   ATP + Bicarbonate + 3-methylbut-2-enoyl-CoA(4-) ⇌ H+ + phosphate + ADP + trans-3-methylglutaconyl-CoA(5-)  (unknownCompartment5)
   Genes: 424962 and 427395 and 429115

8. methylglutaconyl-CoA hydratase (reversible), mitochondrial, EC 4.2.1.18
   H2O + trans-3-methylglutaconyl-CoA(5-) ⇌ Hydroxymethylglutaryl-CoA  (unknownCompartment5)
   Genes: 427269

9. (S)-3-Methyl-2-oxopentanoate:[dihydrolipoyllysine-residue (2-methylpropanoyl)transferase] lipoyllysine 2-oxidoreductase (decarboxylating, acceptor-2-methylpropanoylating) EC:1.2.4.4
   H+ + lipoamide + 3-methyl-2-oxopentanoate → CO2 + S-(2-Methylbutanoyl)-dihydrolipoamide  (unknownCompartment5)
   Genes: 374210 and 395375

10. (S)-2-methylbutanoyl-CoA:enzyme N6-(dihydrolipoyl)lysine S-(2-methylbutanoyl)transferase Valine, leucine and isoleucine degradation EC:2.3.1.168
   CoA + S-(2-Methylbutanoyl)-dihydrolipoamide → dihydrolipoamide + 2-methylbutanoyl-CoA(4-)  (unknownCompartment5)
   Genes: 395374

11. acyl-CoA dehydrogenase (2-methylbutanoyl-CoA), mitochondrial, EC 1.3.99.12
   FAD + 2-methylbutanoyl-CoA(4-) → FADH2 + 2-methylcrotonoyl-CoA(4-)  (unknownCompartment5)
   Genes: 423987

12. (S)-2-methylbutanoyl-CoA:acceptor 2,3-oxidoreductase Valine, leucine and isoleucine degradation EC:1.3.99.12, EC 1.3.8.1
   ubiquinone-10 + 2-methylbutanoyl-CoA(4-) ⇌ Ubiquinol-10 + 2-methylcrotonoyl-CoA(4-)  (unknownCompartment5)
   Genes: 416969 and 423987

13. 2-Methylprop-2-enoyl-CoA (2-Methylbut-2-enoyl-CoA), mitochondrial, EC 4.2.1.17
   H2O + 2-methylcrotonoyl-CoA(4-) ⇌ (2S,3S)-3-hydroxy-2-methylbutanoyl-CoA(4-)  (unknownCompartment5)
   Genes: 395929 and 424877 and 770828

14. 3-hydroxyacyl-CoA dehydrogenase (2-Methylacetoacetyl-CoA), mitochondrial, EC 1.1.1.35, 1.1.1.178
   NAD+ + (2S,3S)-3-hydroxy-2-methylbutanoyl-CoA(4-) ⇌ H+ + NADH + 2-methylacetoacetyl-CoA(4-)  (unknownCompartment5)
   Genes: 425758 or 424877 or 420290

15. acetyl-CoA C-acetyltransferase, mitochondrial, EC 2.3.1.9, 2.3.1.16
   CoA + 2-methylacetoacetyl-CoA(4-) ⇌ Acetyl-CoA + Propanoyl-CoA  (unknownCompartment5)
   Genes: 418968 or 426847

16. Propionyl-CoA carboxylase, mitochondrial, EC 6.4.1.3
   ATP + Bicarbonate + Propanoyl-CoA → H+ + phosphate + ADP + (S)-methylmalonyl-CoA(5-)  (unknownCompartment5)
   Genes: 768706 and 418774

17. methylmalonyl-CoA epimerase/racemase, EC 5.1.99.1
   (R)-methylmalonyl-CoA(5-) ⇌ (S)-methylmalonyl-CoA(5-)  (unknownCompartment5)
   Genes: 415385

18. valine transaminase, mitochondiral, EC 2.6.1.42
   2-Oxoglutarate + L-valine ⇌ L-glutamate(1-) + 3-methyl-2-oxobutanoate  (unknownCompartment5)
   Genes: 418193

19. 3-methyl-2-oxobutanoate:[dihydrolipoyllysine-residue (2-methylpropanoyl)transferase] lipoyllysine 2-oxidoreductase (decarboxylating, acceptor-2-methylpropanoylating) EC:1.2.4.4
   H+ + lipoamide + 3-methyl-2-oxobutanoate → CO2 + S-(2-Methylpropanoyl)-dihydrolipoamide  (unknownCompartment5)
   Genes: 374210 and 395375

20. 2-methylpropanoyl-CoA:enzyme N6-(dihydrolipoyl)lysine S-(2-methylpropanoyl)transferase Valine, leucine and isoleucine degradation EC:2.3.1.168
   CoA + S-(2-Methylpropanoyl)-dihydrolipoamide → dihydrolipoamide + isobutyryl-CoA(4-)  (unknownCompartment5)
   Genes: 395374

21. 2-Methylpropanoyl-CoA:oxygen 2,3-oxidoreductase Valine, leucine and isoleucine degradation EC:1.3.99.2, EC 1.3.8.1
   ubiquinone-10 + isobutyryl-CoA(4-) → Ubiquinol-10 + 2-Methylprop-2-enoyl-CoA  (unknownCompartment5)
   Genes: 416969

22. 3-hydroxyacyl-CoA dehydratase (3-hydroxyisobutyryl-CoA) (mitochondria), EC 4.2.1.17
   H2O + 2-Methylprop-2-enoyl-CoA ⇌ (S)-3-Hydroxyisobutyryl-CoA  (unknownCompartment5)
   Genes: 395929 and 424877 and 770828

23. 3-hydroxyisobutyryl-CoA hydrolase, mitochondrial, EC 3.1.2.4
   H2O + (S)-3-Hydroxyisobutyryl-CoA → H+ + CoA + 3-hydroxy-2-methylpropanoate  (unknownCompartment5)
   Genes: 423979

24. 3-hydroxyisobutyrate dehydrogenase, mitochondrial, EC 1.1.1.31
   NAD+ + 3-hydroxy-2-methylpropanoate ⇌ H+ + NADH + 2-methyl-3-oxopropanoate  (unknownCompartment5)
   Genes: 420632 or 424877 or 420290

25. methylmalonate-semialdehyde dehydrogenase, EC 1.2.1.27
   CoA + NAD+ + 2-methyl-3-oxopropanoate → CO2 + NADH + Propanoyl-CoA  (unknownCompartment5)
   Genes: 423345

26. (S)-Methylmalonate semialdehyde:NAD+ oxidoreductase Valine, leucine and isoleucine degradation EC:1.2.1.3
   NAD+ + H2O + 2-methyl-3-oxopropanoate ⇌ 2 H+ + NADH + Methylmalonate  (unknownCompartment5)
   Genes: 417615 or 424405 or 426812

27. (S)-3-Hydroxyisobutyryl-CoA hydro-lyase Valine, leucine and isoleucine degradation EC:4.2.1.17
   H2O + 2-Methylprop-2-enoyl-CoA → 3-hydroxy-2-methylpropanoyl-CoA(4-)  (unknownCompartment5)
   Genes: 395929 and 424877 and 770828

28. acyl-CoA dehydrogenase (isobutyryl-CoA), mitochondrial, EC 1.3.99.-
   FAD + isobutyryl-CoA(4-) → FADH2 + 2-Methylprop-2-enoyl-CoA  (unknownCompartment5)
   Genes: 419739

29. acetyl-CoA C-acetyltransferase, mitochondrial, EC 2.3.1.16
   CoA + 2-methylacetoacetyl-CoA(4-) ⇌ Acetyl-CoA + Propanoyl-CoA  (unknownCompartment10)
   Genes: 770094

30. (S)-Methylmalonate semialdehyde:oxygen oxidoreductase Valine, leucine and isoleucine degradation EC:1.2.3.1
   Hydrogen peroxide + H+ + Methylmalonate ⇌ O2 + H2O + 2-methyl-3-oxopropanoate  (unknownCompartment10)
   Genes: 424071 or 424072

31. methylmalonyl-CoA mutase, EC 5.4.99.2
   (R)-methylmalonyl-CoA(5-) ⇌ Succinyl-CoA  (unknownCompartment5)
   Genes: 422049